Pathway: Biosynthesis of cofactors - Candidatus Nitrosotenuis sp. DW1
KEGG pathway niu01240
Organism: Candidatus Nitrosotenuis sp. DW1 (Prokaryotes > Archaea > Nitrososphaerota > Nitrosotenuis)
Projected from a reference pathway through KEGG orthologs, so not all of it need apply to this organism.
Class: Pathway map

F420 biosynthesis, archaea (module M00378, complete in this genome)
1) 5-Amino-6-(1-D-ribitylamino)uracil => 5-Amino-5-(4-hydroxybenzyl)-6-(D-ribitylimino)-5,6-dihydrouracil. 5-Amino-6-(1-D-ribitylamino)uracil + L-Tyrosine + S-Adenosyl-L-methionine <=> 5-Amino-5-(4-hydroxybenzyl)-6-(D-ribitylimino)-5,6-dihydrouracil + Iminoglycine + L-Methionine + 5'-Deoxyadenosine (R12161, EC 2.5.1.147). Catalysed by 5-amino-6-(D-ribitylamino)uracil---L-tyrosine 4-hydroxyphenyl transferase: cofH (DSQ19_03440).
2) 5-Amino-5-(4-hydroxybenzyl)-6-(D-ribitylimino)-5,6-dihydrouracil => 7,8-Didemethyl-8-hydroxy-5-deazariboflavin. 5-Amino-5-(4-hydroxybenzyl)-6-(D-ribitylimino)-5,6-dihydrouracil + S-Adenosyl-L-methionine <=> 7,8-Didemethyl-8-hydroxy-5-deazariboflavin + Ammonia + L-Methionine + 5'-Deoxyadenosine (R12162, EC 4.3.1.32). Catalysed by 7,8-didemethyl-8-hydroxy-5-deazariboflavin synthase: DSQ19_03445.
3) New starting compound: (2S)-2-Phospholactate => (2S)-Lactyl-2-diphospho-5'-guanosine. (2S)-2-Phospholactate + GTP <=> (2S)-Lactyl-2-diphospho-5'-guanosine + Diphosphate (R09397, EC 2.7.7.68). Catalysed by 2-phospho-L-lactate/phosphoenolpyruvate guanylyltransferase: cofC (DSQ19_03540).
4) (2S)-Lactyl-2-diphospho-5'-guanosine + 7,8-Didemethyl-8-hydroxy-5-deazariboflavin => Coenzyme F420-0. 7,8-Didemethyl-8-hydroxy-5-deazariboflavin + (2S)-Lactyl-2-diphospho-5'-guanosine <=> Coenzyme F420-0 + GMP (R09398, EC 2.7.8.28). Catalysed by LPPG:FO 2-phospho-L-lactate transferase: DSQ19_03545.
5) Coenzyme F420-0 => Coenzyme F420-1. Coenzyme F420-0 + GTP + L-Glutamate <=> Coenzyme F420-1 + GDP + Orthophosphate (R09399, EC 6.3.2.31). Catalysed by coenzyme F420-0:L-glutamate ligase / coenzyme F420-1:gamma-L-glutamate ligase: cofE (DSQ19_03755).
6) Coenzyme F420-1 => Coenzyme F420. Coenzyme F420-1 + GTP + L-Glutamate <=> Coenzyme F420 + GDP + Orthophosphate (R09400, EC 6.3.2.34). Catalysed by coenzyme F420-0:L-glutamate ligase / coenzyme F420-1:gamma-L-glutamate ligase: cofE.

Pyrimidine ribonucleotide biosynthesis, UMP => UDP/UTP,CDP/CTP (module M00052, complete in this genome)
1) UMP <=> UDP. ATP + UMP <=> ADP + UDP (R00158, EC 2.7.4.22). Catalysed by uridylate kinase: pyrH (DSQ19_00470).
2) UDP <=> UTP. ATP + UDP <=> ADP + UTP (R00156, EC 2.7.4.6). Catalysed by nucleoside-diphosphate kinase: DSQ19_09000.
3) UTP => CTP. ATP + UTP + Ammonia <=> ADP + Orthophosphate + CTP (R00571, EC 6.3.4.2). Catalysed by CTP synthase: pyrG (DSQ19_05400). Alternatively: ATP + UTP + L-Glutamine + H2O <=> ADP + Orthophosphate + CTP + L-Glutamate (R00573, EC 6.3.4.2). Catalysed by CTP synthase: pyrG.
4) CTP <=> CDP. ATP + CDP <=> ADP + CTP (R00570, EC 2.7.4.6). Catalysed by nucleoside-diphosphate kinase: DSQ19_09000.

Thiamine biosynthesis, archaea, AIR (+ NAD+) => TMP/TPP (module M00896, complete in this genome)
1) Glycine + NAD+ => ADP-5-ethyl-4-methylthiazole-2-carboxylate. NAD+ + Glycine + Hydrogen sulfide <=> Nicotinamide + ADP-5-ethyl-4-methylthiazole-2-carboxylate + 3 H2O (R12026, EC 2.4.2.59). Catalysed by sulfide-dependent adenosine diphosphate thiazole synthase: DSQ19_03795.
2) ADP-5-ethyl-4-methylthiazole-2-carboxylate => 2-(2-Carboxy-4-methylthiazol-5-yl)ethyl phosphate. Reaction R10711. No gene is listed for this step.
3) New starting compound: Aminoimidazole ribotide => 4-Amino-2-methyl-5-(phosphooxymethyl)pyrimidine. Aminoimidazole ribotide + S-Adenosyl-L-methionine <=> 4-Amino-2-methyl-5-(phosphooxymethyl)pyrimidine + 5'-Deoxyadenosine + L-Methionine + Formate + CO (R03472, EC 4.1.99.17). Catalysed by phosphomethylpyrimidine synthase: DSQ19_02780.
4) 4-Amino-2-methyl-5-(phosphooxymethyl)pyrimidine => 4-Amino-5-hydroxymethyl-2-methylpyrimidine diphosphate. ATP + 4-Amino-2-methyl-5-(phosphooxymethyl)pyrimidine <=> ADP + 4-Amino-5-hydroxymethyl-2-methylpyrimidine diphosphate (R04509, EC 2.7.4.7). Catalysed by hydroxymethylpyrimidine kinase / phosphomethylpyrimidine kinase / thiamine-phosphate diphosphorylase: thiD (DSQ19_02775).
5) 4-Amino-5-hydroxymethyl-2-methylpyrimidine diphosphate + 2-(2-Carboxy-4-methylthiazol-5-yl)ethyl phosphate => Thiamin monophosphate. 4-Amino-5-hydroxymethyl-2-methylpyrimidine diphosphate + 2-(2-Carboxy-4-methylthiazol-5-yl)ethyl phosphate <=> Thiamin monophosphate + Diphosphate + CO2 (R10712, EC 2.5.1.3). Catalysed by hydroxymethylpyrimidine kinase / phosphomethylpyrimidine kinase / thiamine-phosphate diphosphorylase: thiD.
6) Thiamin monophosphate => Thiamin diphosphate. ATP + Thiamin monophosphate <=> ADP + Thiamin diphosphate (R00617, EC 2.7.4.16). Catalysed by thiamine-monophosphate kinase: thiL (DSQ19_08105).

Adenine ribonucleotide biosynthesis, IMP => ADP,ATP (module M00049, complete in this genome)
1) IMP => N6-(1,2-Dicarboxyethyl)-AMP. GTP + IMP + L-Aspartate <=> GDP + Orthophosphate + N6-(1,2-Dicarboxyethyl)-AMP (R01135, EC 6.3.4.4). Catalysed by adenylosuccinate synthase: DSQ19_08000.
2) N6-(1,2-Dicarboxyethyl)-AMP => AMP. N6-(1,2-Dicarboxyethyl)-AMP <=> Fumarate + AMP (R01083, EC 4.3.2.2). Catalysed by adenylosuccinate lyase: purB (DSQ19_08175).
3) AMP => ADP. ATP + AMP <=> 2 ADP (R00127, EC 2.7.4.3). Catalysed by adenylate kinase: DSQ19_02110; adenylate kinase: DSQ19_01570.
4) ADP => ATP. ATP + NDP <=> ADP + Nucleoside triphosphate (R00331, EC 2.7.4.6). Catalysed by nucleoside-diphosphate kinase: DSQ19_09000.

Cobalamin biosynthesis, anaerobic, uroporphyrinogen III => sirohydrochlorin => cobyrinate a,c-diamide (module M00924, partly present)
1) Uroporphyrinogen III => Precorrin 2. 2 S-Adenosyl-L-methionine + Uroporphyrinogen III <=> 2 S-Adenosyl-L-homocysteine + Precorrin 2 (R03194, EC 2.1.1.107). Catalysed by uroporphyrin-III C-methyltransferase: cobA (DSQ19_02470).
2) Precorrin 2 => Sirohydrochlorin. Precorrin 2 + NAD+ <=> Sirohydrochlorin + NADH + H+ (R03947, EC 1.3.1.76). Catalysed by precorrin-2 dehydrogenase: DSQ19_02570.
3) Sirohydrochlorin => Cobalt-sirohydrochlorin. Reaction R05807. No gene is listed for this step.
4) Cobalt-sirohydrochlorin => Cobalt-factor III. Cobalt-sirohydrochlorin + S-Adenosyl-L-methionine <=> Cobalt-factor III + S-Adenosyl-L-homocysteine (R05808, EC 2.1.1.151). Catalysed by precorrin-2/cobalt-factor-2 C20-methyltransferase: cobI (DSQ19_10180).
5) Cobalt-factor III => Cobalt-precorrin 4. S-Adenosyl-L-methionine + Cobalt-factor III + Reduced acceptor <=> S-Adenosyl-L-homocysteine + Cobalt-precorrin 4 + Acceptor (R11580, EC 2.1.1.272). Catalysed by precorrin-3B C17-methyltransferase / cobalt-factor III methyltransferase: cobJ (DSQ19_00205).
6) Cobalt-precorrin 4 => Cobalt-precorrin 5A. Cobalt-precorrin 4 + S-Adenosyl-L-methionine <=> Cobalt-precorrin 5A + S-Adenosyl-L-homocysteine (R05810, EC 2.1.1.271). Catalysed by precorrin-4/cobalt-precorrin-4 C11-methyltransferase: cbiF (DSQ19_10175).
7) Cobalt-precorrin 5A => Cobalt-precorrin 5B. Cobalt-precorrin 5A + H2O <=> Cobalt-precorrin 5B + Acetaldehyde (R07772, EC 3.7.1.12). Catalysed by cobalt-precorrin 5A hydrolase: DSQ19_10030.
8) Cobalt-precorrin 5B => Cobalt-precorrin 6. Reaction R07773. No gene is listed for this step.
9) Cobalt-precorrin 6 => Cobalt-dihydro-precorrin 6. Reaction R05812. No gene is listed for this step.
10) Cobalt-dihydro-precorrin 6 => Cobalt-precorrin 7. Cobalt-dihydro-precorrin 6 + S-Adenosyl-L-methionine <=> Cobalt-precorrin 7 + S-Adenosyl-L-homocysteine + CO2 (R07774, EC 2.1.1.196). Catalysed by cobalt-precorrin-6B (C15)-methyltransferase: cbiT (DSQ19_10185).
11) Cobalt-precorrin 7 => Cobalt-precorrin 8. Cobalt-precorrin 7 + S-Adenosyl-L-methionine <=> Cobalt-precorrin 8 + S-Adenosyl-L-homocysteine (R07775, EC 2.1.1.289). Catalysed by cobalt-precorrin-7 (C5)-methyltransferase: DSQ19_00025.
12) Cobalt-precorrin 8 <=> Cobyrinate (R05814, EC 5.4.99.60). Catalysed by precorrin-8X/cobalt-precorrin-8 methylmutase: DSQ19_10040.
13) Cobyrinate => Cob(II)yrinate a,c diamide. Cobyrinate + 2 L-Glutamine + 2 ATP + 2 H2O <=> Cob(II)yrinate a,c diamide + 2 L-Glutamate + 2 ADP + 2 Orthophosphate (R05815, EC 6.3.5.11). Catalysed by cobyrinic acid a,c-diamide synthase: DSQ19_10045.

Siroheme biosynthesis, glutamyl-tRNA => siroheme (module M00846, partly present)
1) L-Glutamyl-tRNA(Glu) => (S)-4-Amino-5-oxopentanoate. L-Glutamyl-tRNA(Glu) + NADPH + H+ <=> (S)-4-Amino-5-oxopentanoate + tRNA(Glu) + NADP+ (R04109, EC 1.2.1.70). Catalysed by glutamyl-tRNA reductase: DSQ19_02565, hemA (DSQ19_03150).
2) (S)-4-Amino-5-oxopentanoate => 5-Aminolevulinate. 5-Aminolevulinate <=> (S)-4-Amino-5-oxopentanoate (R02272, EC 5.4.3.8). Catalysed by glutamate-1-semialdehyde 2,1-aminomutase: hemL (DSQ19_02460), DSQ19_05980.
3) 5-Aminolevulinate => Porphobilinogen. 2 5-Aminolevulinate <=> Porphobilinogen + 2 H2O (R00036, EC 4.2.1.24). Catalysed by porphobilinogen synthase: DSQ19_02560.
4) Porphobilinogen => Hydroxymethylbilane. 4 Porphobilinogen + H2O <=> Hydroxymethylbilane + 4 Ammonia (R00084, EC 2.5.1.61). Catalysed by hydroxymethylbilane synthase: DSQ19_02465.
5) Hydroxymethylbilane => Uroporphyrinogen III. Hydroxymethylbilane <=> Uroporphyrinogen III + H2O (R03165, EC 4.2.1.75). Catalysed by uroporphyrinogen-III synthase: DSQ19_02475.
6) Uroporphyrinogen III => Precorrin 2. Reaction R03194 (cobA), as in step 1 of module M00924.
7) Precorrin 2 => Sirohydrochlorin. Reaction R03947 (DSQ19_02570), as in step 2 of module M00924.
8) Sirohydrochlorin => Siroheme. Reaction R02864. No gene is listed for this step.

Coenzyme A biosynthesis, archaea, 2-oxoisovalerate => 4-phosphopantoate => CoA (module M00914, partly present)
1) 3-Methyl-2-oxobutanoic acid => 2-Dehydropantoate. 5,10-Methylenetetrahydrofolate + 3-Methyl-2-oxobutanoic acid + H2O <=> Tetrahydrofolate + 2-Dehydropantoate (R01226, EC 2.1.2.11). Catalysed by 3-methyl-2-oxobutanoate hydroxymethyltransferase: panB (DSQ19_00395).
2) 2-Dehydropantoate => (R)-Pantoate. Reaction R02472. No gene is listed for this step.
3) (R)-Pantoate => (R)-4-Phosphopantoate. ATP + (R)-Pantoate <=> ADP + (R)-4-Phosphopantoate (R09378, EC 2.7.1.169). Catalysed by pantoate kinase: DSQ19_00405.
4) (R)-4-Phosphopantoate => D-4'-Phosphopantothenate. ATP + (R)-4-Phosphopantoate + beta-Alanine <=> AMP + Diphosphate + D-4'-Phosphopantothenate (R09379, EC 6.3.2.36). Catalysed by 4-phosphopantoate---beta-alanine ligase: DSQ19_00400.
5) D-4'-Phosphopantothenate => (R)-4'-Phosphopantothenoyl-L-cysteine. CTP + D-4'-Phosphopantothenate + L-Cysteine <=> CMP + Diphosphate + (R)-4'-Phosphopantothenoyl-L-cysteine (R04231, EC 6.3.2.5). Catalysed by phosphopantothenoylcysteine decarboxylase / phosphopantothenate---cysteine ligase: coaBC (DSQ19_00390).
6) (R)-4'-Phosphopantothenoyl-L-cysteine => Pantetheine 4'-phosphate. (R)-4'-Phosphopantothenoyl-L-cysteine <=> Pantetheine 4'-phosphate + CO2 (R03269, EC 4.1.1.36). Catalysed by phosphopantothenoylcysteine decarboxylase / phosphopantothenate---cysteine ligase: coaBC.
7) Pantetheine 4'-phosphate => Dephospho-CoA. ATP + Pantetheine 4'-phosphate <=> Diphosphate + Dephospho-CoA (R03035, EC 2.7.7.3). Catalysed by pantetheine-phosphate adenylyltransferase: DSQ19_08385.
8) Dephospho-CoA => CoA. GTP + Dephospho-CoA <=> GDP + CoA (R12608, EC 2.7.1.237). Catalysed by GTP-dependent dephospho-CoA kinase: DSQ19_06935.

Cobalamin biosynthesis, aerobic, uroporphyrinogen III => precorrin 2 => cobyrinate a,c-diamide (module M00925, partly present)
1) Uroporphyrinogen III => Precorrin 2. Reaction R03194 (cobA), as in step 1 of module M00924.
2) Precorrin 2 => Precorrin 3A. S-Adenosyl-L-methionine + Precorrin 2 <=> S-Adenosyl-L-homocysteine + Precorrin 3A + H+ (R03948, EC 2.1.1.130). Catalysed by precorrin-2/cobalt-factor-2 C20-methyltransferase: cobI.
3) Precorrin 3A => Precorrin 3B. Reaction R05217. No gene is listed for this step.
4) Precorrin 3B => Precorrin 4. S-Adenosyl-L-methionine + Precorrin 3B <=> S-Adenosyl-L-homocysteine + Precorrin 4 (R05180, EC 2.1.1.131). Catalysed by precorrin-3B C17-methyltransferase / cobalt-factor III methyltransferase: cobJ.
5) Precorrin 4 => Precorrin 5. S-Adenosyl-L-methionine + Precorrin 4 <=> S-Adenosyl-L-homocysteine + Precorrin 5 (R05181, EC 2.1.1.133). Catalysed by precorrin-4/cobalt-precorrin-4 C11-methyltransferase: cbiF.
6) Precorrin 5 => Precorrin 6X. Reaction R05219. No gene is listed for this step.
7) Precorrin 6X => Precorrin 6Y. Reaction R05150. No gene is listed for this step.
8) Precorrin 6Y => Precorrin 8X. Reaction R05149. No gene is listed for this step.
9) Precorrin 8X <=> Hydrogenobyrinate (R05177, EC 5.4.99.61). Catalysed by precorrin-8X/cobalt-precorrin-8 methylmutase: DSQ19_10040.
10) Hydrogenobyrinate => Hydrogenobyrinate a,c diamide. Hydrogenobyrinate + 2 L-Glutamine + 2 ATP + 2 H2O <=> Hydrogenobyrinate a,c diamide + 2 Orthophosphate + 2 L-Glutamate + 2 ADP (R05224, EC 6.3.5.9). Catalysed by cobyrinic acid a,c-diamide synthase: DSQ19_10045.
11) Hydrogenobyrinate a,c diamide => Cob(II)yrinate a,c diamide. Reaction R05227. No gene is listed for this step.

De novo pyrimidine biosynthesis, glutamine (+ PRPP) => UMP (module M00051, partly present)
1) L-Glutamine => Carbamoyl phosphate. 2 ATP + L-Glutamine + HCO3- + H2O <=> 2 ADP + Orthophosphate + L-Glutamate + Carbamoyl phosphate (R00575, EC 6.3.5.5). Catalysed by carbamoyl-phosphate synthase small subunit: DSQ19_06295.
2) Carbamoyl phosphate => N-Carbamoyl-L-aspartate. Carbamoyl phosphate + L-Aspartate <=> Orthophosphate + N-Carbamoyl-L-aspartate (R01397, EC 2.1.3.2). Catalysed by aspartate carbamoyltransferase catalytic subunit: DSQ19_00560; aspartate carbamoyltransferase regulatory subunit: DSQ19_00555.
3) N-Carbamoyl-L-aspartate => (S)-Dihydroorotate. Reaction R01993. No gene is listed for this step.
4) (S)-Dihydroorotate => Orotate. (S)-Dihydroorotate + NAD+ <=> Orotate + H+ + NADH (R01869, EC 1.3.1.14). Catalysed by dihydroorotate dehydrogenase electron transfer subunit: DSQ19_07835; dihydroorotate dehydrogenase (NAD+) catalytic subunit: DSQ19_07840.
5) Orotate + 5-Phospho-alpha-D-ribose 1-diphosphate => Orotidine 5'-phosphate. Orotidine 5'-phosphate + Diphosphate <=> Orotate + 5-Phospho-alpha-D-ribose 1-diphosphate (R01870, EC 2.4.2.10). Catalysed by orotate phosphoribosyltransferase: DSQ19_08655.
6) Orotidine 5'-phosphate => UMP. Orotidine 5'-phosphate <=> UMP + CO2 (R00965, EC 4.1.1.23). Catalysed by orotidine-5'-phosphate decarboxylase: DSQ19_07990.

NAD biosynthesis, aspartate => quinolinate => NAD (module M00115, partly present)
1) L-Aspartate => Iminoaspartate. L-Aspartate + NAD+ <=> Iminoaspartate + NADH + H+ (R07410, EC 1.4.1.21). Catalysed by aspartate dehydrogenase: DSQ19_06970. Alternatively: L-Aspartate + NADP+ <=> Iminoaspartate + NADPH + H+ (R07407, EC 1.4.1.21). Catalysed by aspartate dehydrogenase: DSQ19_06970.
2) Iminoaspartate => Quinolinate. Quinolinate + 2 H2O + Orthophosphate <=> Iminoaspartate + Glycerone phosphate (R04292, EC 2.5.1.72). Catalysed by quinolinate synthase: DSQ19_06965.
3) Quinolinate => Nicotinate D-ribonucleotide. Nicotinate D-ribonucleotide + Diphosphate + CO2 <=> Quinolinate + 5-Phospho-alpha-D-ribose 1-diphosphate (R03348, EC 2.4.2.19). Catalysed by nicotinate-nucleotide pyrophosphorylase (carboxylating): nadC (DSQ19_06955).
4) Nicotinate D-ribonucleotide => Deamino-NAD+. Reaction R03005. No gene is listed for this step.
5) Deamino-NAD+ => NAD+. ATP + Deamino-NAD+ + Ammonia <=> AMP + Diphosphate + NAD+ (R00189, EC 6.3.1.5). Catalysed by NAD+ synthase: DSQ19_05820.

Cobalamin biosynthesis, cobyrinate a,c-diamide => cobalamin (module M00122, partly present)
1) Cob(II)yrinate a,c diamide => Adenosyl cobyrinate a,c diamide. 2 ATP + 2 Cob(II)yrinate a,c diamide + [Reduced NADPH---hemoprotein reductase] <=> 2 Triphosphate + 2 Adenosyl cobyrinate a,c diamide + [Oxidized NADPH---hemoprotein reductase] (R12184, EC 2.5.1.17). Catalysed by cob(I)alamin adenosyltransferase: DSQ19_05145; cob(I)alamin adenosyltransferase: cobO (DSQ19_10050).
2) Adenosyl cobyrinate a,c diamide => Adenosyl cobyrinate hexaamide. Adenosyl cobyrinate a,c diamide + 4 L-Glutamine + 4 ATP + 4 H2O <=> Adenosyl cobyrinate hexaamide + 4 L-Glutamate + 4 Orthophosphate + 4 ADP (R05225, EC 6.3.5.10). Catalysed by adenosylcobyric acid synthase: DSQ19_01285.
3) Adenosyl cobyrinate hexaamide => Adenosyl cobinamide. ATP + Adenosyl cobyrinate hexaamide + (R)-1-Aminopropan-2-ol <=> ADP + Orthophosphate + Adenosyl cobinamide (R07302, EC 6.3.1.10). Catalysed by adenosylcobinamide-phosphate synthase: DSQ19_01290.
4) Adenosyl cobinamide => Adenosyl cobinamide phosphate. Reaction R05221 or R06558. No gene is listed for this step.
  Alternative to steps 3-4: Adenosyl cobyrinate hexaamide => Adenosyl cobinamide phosphate. Adenosyl cobyrinate hexaamide + D-1-Aminopropan-2-ol O-phosphate + ATP <=> Adenosyl cobinamide phosphate + ADP + Orthophosphate (R06529, EC 6.3.1.10). Catalysed by adenosylcobinamide-phosphate synthase: DSQ19_01290.
5) Adenosyl cobinamide phosphate => Adenosine-GDP-cobinamide. Reaction R05222. No gene is listed for this step.
6) New starting compound: Dimethylbenzimidazole => N1-(5-Phospho-alpha-D-ribosyl)-5,6-dimethylbenzimidazole. Reaction R04148. No gene is listed for this step.
7) N1-(5-Phospho-alpha-D-ribosyl)-5,6-dimethylbenzimidazole => alpha-Ribazole. Reaction R04594. No gene is listed for this step.
8) Adenosine-GDP-cobinamide + alpha-Ribazole => Cobamide coenzyme. Cobamide coenzyme + GMP <=> Adenosine-GDP-cobinamide + alpha-Ribazole (R05223, EC 2.7.8.26). Catalysed by adenosylcobinamide-GDP ribazoletransferase: cobS (DSQ19_01295).

Riboflavin biosynthesis, fungi, GTP => riboflavin/FMN/FAD (module M00911, partly present)
1) GTP => 2,5-Diamino-6-(5-phospho-D-ribosylamino)pyrimidin-4(3H)-one. Reaction R00425. No gene is listed for this step.
2) 2,5-Diamino-6-(5-phospho-D-ribosylamino)pyrimidin-4(3H)-one => 2,5-Diamino-6-(5-phospho-D-ribitylamino)pyrimidin-4(3H)-one. 2,5-Diamino-6-(5-phospho-D-ribosylamino)pyrimidin-4(3H)-one + NADH + H+ <=> 2,5-Diamino-6-(5-phospho-D-ribitylamino)pyrimidin-4(3H)-one + NAD+ (R09375, EC 1.1.1.302). Catalysed by 2,5-diamino-6-(ribosylamino)-4(3H)-pyrimidinone 5'-phosphate reductase: DSQ19_00920. Alternatively: 2,5-Diamino-6-(5-phospho-D-ribosylamino)pyrimidin-4(3H)-one + NADPH + H+ <=> 2,5-Diamino-6-(5-phospho-D-ribitylamino)pyrimidin-4(3H)-one + NADP+ (R09376, EC 1.1.1.302). Catalysed by 2,5-diamino-6-(ribosylamino)-4(3H)-pyrimidinone 5'-phosphate reductase: DSQ19_00920.
3) 2,5-Diamino-6-(5-phospho-D-ribitylamino)pyrimidin-4(3H)-one => 5-Amino-6-(5'-phospho-D-ribitylamino)uracil. Reaction R09377. No gene is listed for this step.
4) 5-Amino-6-(5'-phospho-D-ribitylamino)uracil => 5-Amino-6-(1-D-ribitylamino)uracil. Reaction R07280. No gene is listed for this step.
5) New starting compound: D-Ribulose 5-phosphate => L-3,4-Dihydroxybutan-2-one 4-phosphate. D-Ribulose 5-phosphate <=> L-3,4-Dihydroxybutan-2-one 4-phosphate + Formate (R07281, EC 4.1.99.12). Catalysed by 3,4-dihydroxy 2-butanone 4-phosphate synthase: ribB (DSQ19_00900).
6) 5-Amino-6-(1-D-ribitylamino)uracil + L-3,4-Dihydroxybutan-2-one 4-phosphate => 6,7-Dimethyl-8-(D-ribityl)lumazine. 5-Amino-6-(1-D-ribitylamino)uracil + L-3,4-Dihydroxybutan-2-one 4-phosphate <=> 6,7-Dimethyl-8-(D-ribityl)lumazine + 2 H2O + Orthophosphate (R04457, EC 2.5.1.78). Catalysed by 6,7-dimethyl-8-ribityllumazine synthase: DSQ19_00905.
7) 6,7-Dimethyl-8-(D-ribityl)lumazine => Riboflavin. 2 6,7-Dimethyl-8-(D-ribityl)lumazine <=> Riboflavin + 5-Amino-6-(1-D-ribitylamino)uracil (R00066, EC 2.5.1.9). Catalysed by riboflavin synthase: DSQ19_00895.
8) Riboflavin => FMN. Reaction R00549. No gene is listed for this step.
9) FMN => FAD. Reaction R00161. No gene is listed for this step.

C1-unit interconversion, prokaryotes (module M00140, partly present)
1) Tetrahydrofolate => 5,10-Methylenetetrahydrofolate. 5,10-Methylenetetrahydrofolate + Glycine + H2O <=> Tetrahydrofolate + L-Serine (R00945, EC 2.1.2.1). Catalysed by glycine hydroxymethyltransferase: DSQ19_10495.
2) 5,10-Methylenetetrahydrofolate <=> 5,10-Methenyltetrahydrofolate. 5,10-Methylenetetrahydrofolate + NADP+ <=> 5,10-Methenyltetrahydrofolate + NADPH (R01220, EC 1.5.1.5). Catalysed by methylenetetrahydrofolate dehydrogenase (NADP+) / methenyltetrahydrofolate cyclohydrolase: DSQ19_06535.
3) 5,10-Methenyltetrahydrofolate <=> 10-Formyltetrahydrofolate. 5,10-Methenyltetrahydrofolate + H2O <=> 10-Formyltetrahydrofolate + H+ (R01655, EC 3.5.4.9). Catalysed by methylenetetrahydrofolate dehydrogenase (NADP+) / methenyltetrahydrofolate cyclohydrolase: DSQ19_06535.
4) 10-Formyltetrahydrofolate => Tetrahydrofolate. Reaction R00943. No gene is listed for this step.

Biotin biosynthesis, pimeloyl-ACP/CoA => biotin (module M00123, partly present)
1) Pimeloyl-[acyl-carrier protein] => 8-Amino-7-oxononanoate. Reaction R10124. No gene is listed for this step.
2) New starting compound: Pimeloyl-CoA => 8-Amino-7-oxononanoate. Reaction R03210. No gene is listed for this step.
3) 8-Amino-7-oxononanoate => 7,8-Diaminononanoate. S-Adenosyl-L-methionine + 8-Amino-7-oxononanoate <=> S-Adenosyl-4-methylthio-2-oxobutanoate + 7,8-Diaminononanoate (R03231, EC 2.6.1.62). Catalysed by adenosylmethionine---8-amino-7-oxononanoate aminotransferase: bioA (DSQ19_04765).
4) 7,8-Diaminononanoate => Dethiobiotin. ATP + 7,8-Diaminononanoate + CO2 <=> ADP + Orthophosphate + Dethiobiotin (R03182, EC 6.3.3.3). Catalysed by dethiobiotin synthetase: bioD (DSQ19_04770).
5) Dethiobiotin => Biotin. Dethiobiotin + Sulfur donor + 2 S-Adenosyl-L-methionine + 2 e- + 2 H+ <=> Biotin + 2 L-Methionine + 2 5'-Deoxyadenosine (R01078, EC 2.8.1.6). Catalysed by biotin synthase: bioB (DSQ19_04760).

Menaquinone biosynthesis, modified futalosine pathway (module M00931, partly present)
1) Chorismate => 3-[(1-Carboxyvinyl)oxy]benzoate. Reaction R10666. No gene is listed for this step.
2) 3-[(1-Carboxyvinyl)oxy]benzoate => 6-Amino-6-deoxyfutalosine. S-Adenosyl-L-methionine + 3-[(1-Carboxyvinyl)oxy]benzoate + H2O <=> 6-Amino-6-deoxyfutalosine + L-Methionine + HCO3- (R10667, EC 2.5.1.120). Catalysed by aminodeoxyfutalosine synthase: DSQ19_04290.
3) 6-Amino-6-deoxyfutalosine => Dehypoxanthine futalosine. Reaction R10668. No gene is listed for this step.
4) Dehypoxanthine futalosine => Cyclic dehypoxanthine futalosine. Dehypoxanthine futalosine + S-Adenosyl-L-methionine <=> Cyclic dehypoxanthine futalosine + 5'-Deoxyadenosine + L-Methionine (R08588, EC 1.21.98.1). Catalysed by cyclic dehypoxanthinyl futalosine synthase: mqnC (DSQ19_02835).
5) Cyclic dehypoxanthine futalosine => 1,4-Dihydroxy-6-naphthoate. Cyclic dehypoxanthine futalosine <=> 1,4-Dihydroxy-6-naphthoate + Glycerone (R08589, EC 4.1.99.29). Catalysed by 5,8-dihydroxy-2-naphthoate synthase: DSQ19_04305.

Further reactions
  L-Glutamate => L-Glutamyl-tRNA(Glu). tRNA(Glu) + L-Glutamate + ATP <=> L-Glutamyl-tRNA(Glu) + Diphosphate + AMP (R05578, EC 6.1.1.17). Catalysed by glutamyl-tRNA synthetase: DSQ19_01705.
  3-Ketoglutaryl-[acp] methyl ester => 3-Hydroxyglutaryl-[acp] methyl ester. 3-Ketoglutaryl-[acp] methyl ester + NADPH + H+ <=> 3-Hydroxyglutaryl-[acp] methyl ester + NADP+ (R10116, EC 1.1.1.100). Catalysed by 3-oxoacyl-[acyl-carrier protein] reductase: DSQ19_09620, DSQ19_10365.
  3-Ketopimeloyl-[acp] methyl ester => 3-Hydroxypimeloyl-[acp] methyl ester. 3-Ketopimeloyl-[acp] methyl ester + NADPH + H+ <=> 3-Hydroxypimeloyl-[acp] methyl ester + NADP+ (R10120, EC 1.1.1.100). Catalysed by 3-oxoacyl-[acyl-carrier protein] reductase: DSQ19_09620, DSQ19_10365.
  1,4-Dihydroxy-2-naphthoate + all-trans-Polyprenyl diphosphate => Demethylmenaquinol. all-trans-Polyprenyl diphosphate + 1,4-Dihydroxy-2-naphthoate <=> Demethylmenaquinol + Diphosphate + CO2 (R10757, EC 2.5.1.74). Catalysed by 1,4-dihydroxy-2-naphthoate polyprenyltransferase: DSQ19_05535.
  Demethylmenaquinol => Menaquinol. Demethylmenaquinol + S-Adenosyl-L-methionine <=> Menaquinol + S-Adenosyl-L-homocysteine (R09736, EC 2.1.1.163). Catalysed by demethylmenaquinone methyltransferase / 2-methoxy-6-polyprenyl-1,4-benzoquinol methylase: DSQ19_05240, DSQ19_07420.
  4-Hydroxy-3-polyprenylbenzoate => 2-Polyprenylphenol. 2-Polyprenylphenol + CO2 <=> 4-Hydroxy-3-polyprenylbenzoate (R04985, EC 4.1.1.98). Catalysed by 4-hydroxy-3-polyprenylbenzoate decarboxylase: DSQ19_02840; flavin prenyltransferase: DSQ19_04520.
  2-Methoxy-6-all-trans-polyprenyl-1,4-benzoquinol => 5-Methoxy-2-methyl-3-(all-trans-polyprenyl)benzene-1,4-diol. S-Adenosyl-L-methionine + 2-Methoxy-6-all-trans-polyprenyl-1,4-benzoquinol <=> S-Adenosyl-L-homocysteine + 5-Methoxy-2-methyl-3-(all-trans-polyprenyl)benzene-1,4-diol (R09737, EC 2.1.1.201). Catalysed by demethylmenaquinone methyltransferase / 2-methoxy-6-polyprenyl-1,4-benzoquinol methylase: DSQ19_05240, DSQ19_07420.
  D-Mannose 1-phosphate => GDP-mannose. GTP + D-Mannose 1-phosphate <=> Diphosphate + GDP-mannose (R00885, EC 2.7.7.13). Catalysed by mannose-1-phosphate guanylyltransferase: DSQ19_02215, DSQ19_02770.
  6-(Hydroxymethyl)-7,8-dihydropterin => Dihydropteroate. 6-(Hydroxymethyl)-7,8-dihydropterin + 4-Aminobenzoate <=> Dihydropteroate + H2O (R03066, EC 2.5.1.15). Catalysed by dihydropteroate synthase: folP (DSQ19_01360).
  6-Hydroxymethyl-7,8-dihydropterin diphosphate => Dihydropteroate. 6-Hydroxymethyl-7,8-dihydropterin diphosphate + 4-Aminobenzoate <=> Diphosphate + Dihydropteroate (R03067, EC 2.5.1.15). Catalysed by dihydropteroate synthase: folP.
  D-Glucose 1-phosphate => UDP-glucose. UTP + D-Glucose 1-phosphate <=> Diphosphate + UDP-glucose (R00289, EC 2.7.7.9). Catalysed by UTP--glucose-1-phosphate uridylyltransferase: DSQ19_09805.
  UDP-glucose => UDP-glucuronate. UDP-glucose + H2O + 2 NAD+ <=> UDP-glucuronate + 2 NADH + 2 H+ (R00286, EC 1.1.1.22). Catalysed by UDPglucose 6-dehydrogenase: DSQ19_09810.
  3-Sulfopyruvate => Sulfoacetaldehyde. 3-Sulfopyruvate <=> Sulfoacetaldehyde + CO2 (R05774, EC 4.1.1.79). Catalysed by sulfopyruvate decarboxylase subunit beta: DSQ19_09565.
  L-Valine <=> 3-Methyl-2-oxobutanoic acid. L-Valine + 2-Oxoglutarate <=> 3-Methyl-2-oxobutanoic acid + L-Glutamate (R01214, EC 2.6.1.42). Catalysed by branched-chain amino acid aminotransferase: DSQ19_08915, DSQ19_09390.
  8-Amino-7-(carboxyamino)nonanoate => Dethiobiotin. 8-Amino-7-(carboxyamino)nonanoate + ATP <=> Dethiobiotin + ADP + Orthophosphate (R12934, EC 6.3.3.3). Catalysed by dethiobiotin synthetase: bioD.
  Siroheme => 12,18-Didecarboxysiroheme. Siroheme <=> 12,18-Didecarboxysiroheme + 2 CO2 (R12000, EC 4.1.1.111). Catalysed by siroheme decarboxylase: DSQ19_02575.
  D-Ribose 5-phosphate + D-Glyceraldehyde 3-phosphate + L-Glutamine => Pyridoxal phosphate. D-Ribose 5-phosphate + D-Glyceraldehyde 3-phosphate + L-Glutamine <=> Pyridoxal phosphate + L-Glutamate + 3 H2O + Orthophosphate (R10089, EC 4.3.3.6). Catalysed by pyridoxal 5'-phosphate synthase pdxS subunit: DSQ19_08310; pyridoxal 5'-phosphate synthase pdxT subunit: DSQ19_08305.
  Heme => Heme O. Heme + H2O + trans,trans-Farnesyl diphosphate <=> Heme O + Diphosphate (R07411, EC 2.5.1.141). Catalysed by heme o synthase: DSQ19_01265, DSQ19_06855.
  GTP => 7,8-Dihydroneopterin 3'-triphosphate. GTP + H2O <=> 7,8-Dihydroneopterin 3'-triphosphate + Formate (R00424, EC 3.5.4.16). Catalysed by GTP cyclohydrolase IA: folE (DSQ19_10290).
  7,8-Dihydroneopterin 3'-triphosphate => 6-Pyruvoyltetrahydropterin. 7,8-Dihydroneopterin 3'-triphosphate <=> 6-Pyruvoyltetrahydropterin + Triphosphate (R04286, EC 4.2.3.12). Catalysed by 6-pyruvoyltetrahydropterin/6-carboxytetrahydropterin synthase: DSQ19_08220.
  4-Methyl-5-(2-phosphooxyethyl)thiazole + 4-Amino-5-hydroxymethyl-2-methylpyrimidine diphosphate => Thiamin monophosphate. 4-Amino-5-hydroxymethyl-2-methylpyrimidine diphosphate + 4-Methyl-5-(2-phosphooxyethyl)thiazole <=> Diphosphate + Thiamin monophosphate (R03223, EC 2.5.1.3). Catalysed by hydroxymethylpyrimidine kinase / phosphomethylpyrimidine kinase / thiamine-phosphate diphosphorylase: thiD.
  NAD+ => NADP+. ATP + NAD+ <=> ADP + NADP+ (R00104, EC 2.7.1.23). Catalysed by NAD+ kinase: DSQ19_02290, DSQ19_05415.
  4-Amino-5-hydroxymethyl-2-methylpyrimidine => 4-Amino-2-methyl-5-(phosphooxymethyl)pyrimidine. ATP + 4-Amino-5-hydroxymethyl-2-methylpyrimidine <=> ADP + 4-Amino-2-methyl-5-(phosphooxymethyl)pyrimidine (R03471, EC 2.7.1.49). Catalysed by hydroxymethylpyrimidine kinase / phosphomethylpyrimidine kinase / thiamine-phosphate diphosphorylase: thiD.
  L-Methionine => S-Adenosyl-L-methionine. Orthophosphate + Diphosphate + S-Adenosyl-L-methionine <=> ATP + L-Methionine + H2O (R00177, EC 2.5.1.6). Catalysed by S-adenosylmethionine synthetase: DSQ19_01100, DSQ19_10010.
  Cob(I)alamin => Cobamide coenzyme. ATP + Cob(I)alamin <=> Triphosphate + Cobamide coenzyme (R01492, EC 2.5.1.17). Catalysed by cob(I)alamin adenosyltransferase: DSQ19_05145; cob(I)alamin adenosyltransferase: cobO.
  L-Cysteine => [Enzyme]-S-sulfanylcysteine. [Enzyme]-cysteine + L-Cysteine <=> [Enzyme]-S-sulfanylcysteine + L-Alanine (R07460, EC 2.8.1.7). Catalysed by cysteine desulfurase: DSQ19_01875.
  Reduced FMN => Dimethylbenzimidazole. Reduced FMN + Oxygen <=> Dimethylbenzimidazole + D-Erythrose 4-phosphate + H2O (R09083, EC 1.13.11.79). Catalysed by 5,6-dimethylbenzimidazole synthase: bluB (DSQ19_00120).

Modules complete in this genome
  Adenine ribonucleotide biosynthesis, IMP => ADP,ATP (M00049)
  Pyrimidine ribonucleotide biosynthesis, UMP => UDP/UTP,CDP/CTP (M00052)
  F420 biosynthesis, archaea (M00378)
  Pyridoxal phosphate biosynthesis, R5P + glyceraldehyde-3P + glutamine => pyridoxal-P (M00916)
  Thiamine biosynthesis, archaea, AIR (+ NAD+) => TMP/TPP (M00896)
